Pyrimidine metabolism in Geobacillus thermoleovorans CCB_US3_UF5
Subsystem of Path2Models BMID000000140560, a genome-scale metabolic model of Geobacillus thermoleovorans CCB_US3_UF5. It holds 81 reactions and 84 genes.
The model assigns no subsystems; reactions are grouped by the KEGG pathway of their KEGG reaction, so a group may be only a fragment of its pathway. Arrows are two-way because the pipeline did not curate directions.

1. ATP:UMP phosphotransferase, EC 2.7.4.14, 2.7.4.22, 2.7.4.25, 2.7.4.4
   UDP + ADP <-> ATP + UMP(2-)  (intracellular)
   Genes: GTCCBUS3UF5_14430 or GTCCBUS3UF5_25150 or MetaCyc_GJY8_1497_MONOMER or MetaCyc_GJY8_2579_MONOMER
   KEGG R00158

2. UMP:diphosphate phospho-alpha-D-ribosyltransferase, EC 2.4.2.9
   uracil + 5-phosphoribosyl diphosphate <-> diphosphate(3-) + UMP(2-)  (intracellular)
   Genes: GTCCBUS3UF5_13360 or GTCCBUS3UF5_37800 or MetaCyc_GJY8_1391_MONOMER or MetaCyc_GJY8_3860_MONOMER
   KEGG R00966

3. Orotidine-5'-phosphate:diphosphate phospho-alpha-D-ribosyl-transferase, EC 2.4.2.10
   orotate + 5-phosphoribosyl diphosphate <-> diphosphate(3-) + orotidine 5'-phosphate(3-)  (intracellular)
   Genes: GTCCBUS3UF5_13450 or MetaCyc_GJY8_1400_MONOMER
   KEGG R01870

4. orotidine-5'-phosphate carboxy-lyase (UMP-forming), EC 4.1.1.23
   H(+) + orotidine 5'-phosphate(3-) <-> CO(2) + UMP(2-)  (intracellular)
   Genes: GTCCBUS3UF5_13440 or MetaCyc_GJY8_1399_MONOMER
   KEGG R00965

5. N-Carbamoyl-beta-alanine amidohydrolase, EC 3.5.1.6
   2 H(+) + H2O + N-carbamoyl-beta-alaninate <-> CO(2) + beta-alanine zwitterion + NH4(+)  (intracellular)
   Genes: MetaCyc_GJY8_1706_MONOMER
   KEGG R00905

6. UTP:ammonia ligase (ADP-forming), EC 6.3.4.2
   2 H(+) + CTP(3-) + ADP + phosphate <-> UTP (3-) + NH4(+) + ATP  (intracellular)
   Genes: GTCCBUS3UF5_38050
   KEGG R00571

7. Cytidine aminohydrolase, EC 3.5.4.5
   H(+) + H2O + cytidine <-> NH4(+) + uridine  (intracellular)
   Genes: GTCCBUS3UF5_28060 or MetaCyc_GJY8_2870_MONOMER
   KEGG R01878

8. dCMP aminohydrolase, EC 3.5.4.12, 3.5.4.14
   H(+) + H2O + dCMP(2-) <-> NH4(+) + dUMP  (intracellular)
   Genes: GTCCBUS3UF5_28350
   KEGG R01663

9. ATP:dUMP phosphotransferase, EC 2.7.4.14, 2.7.4.22, 2.7.4.25, 2.7.4.4, 2.7.4.9, 2.7.4.-
   dUDP + ADP <-> dUMP + ATP  (intracellular)
   Genes: GTCCBUS3UF5_280
   KEGG R02098

10. ATP:deoxyuridine 5'-phosphotransferase, EC 2.7.1.21, 2.7.1.76
   H(+) + dUMP + ADP <-> ATP + 2'-deoxyuridine  (intracellular)
   Genes: GTCCBUS3UF5_37950 or MetaCyc_GJY8_3875_MONOMER
   KEGG R02099

11. Deoxycytidine aminohydrolase, EC 3.5.4.14, 3.5.4.5
   H(+) + H2O + 2'-deoxycytidine <-> NH4(+) + 2'-deoxyuridine  (intracellular)
   Genes: GTCCBUS3UF5_28060
   KEGG R02485

12. deoxyuridine:orthophosphate 2-deoxy-D-ribosyltransferase, EC 2.4.2.1, 2.4.2.2, 2.4.2.23, 2.4.2.4
   2'-deoxyuridine + phosphate <-> uracil + 2-deoxy-alpha-D-ribose 1-phosphate(2-)  (intracellular)
   Genes: GTCCBUS3UF5_18230 or GTCCBUS3UF5_26100 or MetaCyc_GJY8_2673_MONOMER
   KEGG R02484

13. thymidine:phosphate deoxy-alpha-D-ribosyltransferase, EC 2.4.2.2, 2.4.2.4
   thymidine + phosphate <-> thymine + 2-deoxy-alpha-D-ribose 1-phosphate(2-)  (intracellular)
   Genes: MetaCyc_GJY8_2673_MONOMER
   KEGG R01570

14. 5,6-Dihydrothymine:NADP+ oxidoreductase, EC 1.3.1.2
   H(+) + thymine + NADPH <-> NADP(+) + 5,6-dihydrothymine  (intracellular)
   Genes: MetaCyc_GJY8_1708_MONOMER
   KEGG R01415

15. 5,6-Dihydrothymine amidohydrolase, EC 3.5.2.2
   H2O + 5,6-dihydrothymine <-> H(+) + 3-ureido-isobutyrate  (intracellular)
   Genes: GTCCBUS3UF5_16550 or MetaCyc_GJY8_1709_MONOMER
   KEGG R03055

16. NADPH:oxidized-thioredoxin oxidoreductase, EC 1.6.4.5, 1.8.1.9
   H(+) + thioredoxin disulfide + NADPH <-> thioredoxin + NADP(+)  (intracellular)
   Genes: GTCCBUS3UF5_25230 or GTCCBUS3UF5_33080 or GTCCBUS3UF5_34360 or MetaCyc_GJY8_3517_MONOMER
   KEGG R02016

17. 5,6-Dihydrouracil:NADP+ oxidoreductase, EC 1.3.1.1, 1.3.1.2
   H(+) + uracil + NADPH <-> NADP(+) + 5,6-dihydrouracil  (intracellular)
   Genes: MetaCyc_GJY8_1708_MONOMER
   KEGG R00978

18. 5,6-Dihydrouracil amidohydrolase, EC 3.5.2.2
   H2O + 5,6-dihydrouracil <-> H(+) + N-carbamoyl-beta-alaninate  (intracellular)
   Genes: GTCCBUS3UF5_16550 or MetaCyc_GJY8_1709_MONOMER
   KEGG R02269

19. 2'-Deoxyuridine 5'-diphosphate:oxidized-thioredoxin 2'-oxidoreductase, EC 1.17.4.1
   thioredoxin + UDP <-> thioredoxin disulfide + H2O + dUDP  (intracellular)
   Genes: GTCCBUS3UF5_10820 or GTCCBUS3UF5_10830 or GTCCBUS3UF5_27310 or GTCCBUS3UF5_31160 or MetaCyc_GJY8_3179_MONOMER
   KEGG R02018

20. dUTP:uridine 5'-phosphotransferase, EC 2.7.1.48
   2 H(+) + dUDP + UMP(2-) <-> uridine + dUTP(3-)  (intracellular)
   Genes: GTCCBUS3UF5_28710
   KEGG R02332

21. dUTP:cytidine 5'-phosphotransferase, EC 2.7.1.48
   2 H(+) + CMP + dUDP <-> cytidine + dUTP(3-)  (intracellular)
   Genes: GTCCBUS3UF5_28710
   KEGG R02372

22. ATP:cytidine 5'-phosphotransferase, EC 2.7.1.-, 2.7.1.48, 2.7.1.76
   H(+) + CMP + ADP <-> ATP + cytidine  (intracellular)
   Genes: GTCCBUS3UF5_28710
   KEGG R00513

23. UTP:cytidine 5'-phosphotransferase, EC 2.7.1.48
   2 H(+) + UDP + CMP <-> UTP (3-) + cytidine  (intracellular)
   Genes: GTCCBUS3UF5_28710
   KEGG R00516

24. GTP:cytidine 5'-phosphotransferase, EC 2.7.1.-, 2.7.1.48
   H(+) + cytidine + GTP <-> H(+) + GDP(2-) + CMP  (intracellular)
   Genes: GTCCBUS3UF5_28710
   KEGG R00517

25. GTP:uridine 5'-phosphotransferase, EC 2.7.1.48
   H(+) + uridine + GTP <-> H(+) + GDP(2-) + UMP(2-)  (intracellular)
   Genes: GTCCBUS3UF5_28710 or MetaCyc_GJY8_2935_MONOMER
   KEGG R00968

26. ATP:uridine 5'-phosphotransferase, EC 2.7.1.48
   H(+) + ADP + UMP(2-) <-> uridine + ATP  (intracellular)
   Genes: GTCCBUS3UF5_28710 or MetaCyc_GJY8_2935_MONOMER
   KEGG R00964

27. UTP:uridine 5'-phosphotransferase, EC 2.7.1.48
   2 H(+) + UDP + UMP(2-) <-> UTP (3-) + uridine  (intracellular)
   Genes: GTCCBUS3UF5_28710
   KEGG R00967

28. ITP:uridine 5'-phosphotransferase, EC 2.7.1.48
   2 H(+) + UMP(2-) + IDP <-> uridine + ITP(3-)  (intracellular)
   Genes: GTCCBUS3UF5_28710
   KEGG R00970

29. ITP:cytidine 5'-phosphotransferase, EC 2.7.1.48
   2 H(+) + CMP + IDP <-> cytidine + ITP(3-)  (intracellular)
   Genes: GTCCBUS3UF5_28710
   KEGG R00962

30. dATP:cytidine 5'-phosphotransferase, EC 2.7.1.48
   H(+) + CMP + dADP <-> dATP + cytidine  (intracellular)
   Genes: GTCCBUS3UF5_28710
   KEGG R01548

31. dGTP:cytidine 5'-phosphotransferase, EC 2.7.1.48
   2 H(+) + CMP + dGDP <-> cytidine + dGTP(3-)  (intracellular)
   Genes: GTCCBUS3UF5_28710
   KEGG R02091

32. dTTP:cytidine 5'-phosphotransferase, EC 2.7.1.48
   2 H(+) + dTDP + CMP <-> cytidine + dTTP(3-)  (intracellular)
   Genes: GTCCBUS3UF5_28710
   KEGG R02096

33. dCTP:cytidine 5'-phosphotransferase, EC 2.7.1.48
   2 H(+) + CMP + dCDP <-> cytidine + dCTP(3-)  (intracellular)
   Genes: GTCCBUS3UF5_28710
   KEGG R02371

34. Cytidine-5'-monophosphate phosphohydrolase, EC 3.1.3.1, 3.1.3.2, 3.1.3.5
   H2O + CMP <-> cytidine + phosphate  (intracellular)
   Genes: GTCCBUS3UF5_20540
   KEGG R00511

35. Cytidine:orthophosphate alpha-D-ribosyltransferase, EC 2.4.2.2
   cytidine + phosphate <-> alpha-D-ribose 1-phosphate(2-) + cytosine  (intracellular)
   Genes: GTCCBUS3UF5_26090
   KEGG R02296

36. Cytidine ribohydrolase, EC 3.2.2.1, 3.2.2.3, 3.2.2.8
   H2O + cytidine <-> beta-D-ribose + cytosine  (intracellular)
   Genes: GTCCBUS3UF5_26090
   KEGG R02137

37. Cytosine aminohydrolase, EC 3.5.4.1
   H(+) + H2O + cytosine <-> NH4(+) + uracil  (intracellular)
   KEGG R00974

38. dCTP aminohydrolase, EC 3.5.4.13, 3.5.4.14
   H(+) + H2O + dCTP(3-) <-> NH4(+) + dUTP(3-)  (intracellular)
   KEGG R02325

39. ATP:dUDP phosphotransferase, EC 2.7.4.6
   H(+) + ATP + dUDP <-> dUTP(3-) + ADP  (intracellular)
   Genes: GTCCBUS3UF5_24970 or MetaCyc_GJY8_2561_MONOMER
   KEGG R02331

40. dUTP nucleotidohydrolase, EC 3.6.1.19, 3.6.1.23
   H2O + dUTP(3-) <-> H(+) + diphosphate(3-) + dUMP  (intracellular)
   Genes: GTCCBUS3UF5_29930 or MetaCyc_GJY8_332_MONOMER
   KEGG R02100

41. 5,10-Methylenetetrahydrofolate:dUMP C-methyltransferase, EC 2.1.1.45
   (6R)-5,10-methylenetetrahydrofolate + dUMP <-> dTMP + dihydrofolate(2-)  (intracellular)
   Genes: GTCCBUS3UF5_20710 or MetaCyc_GJY8_2132_MONOMER
   KEGG R02101

42. ATP:dTMP phosphotransferase, EC 2.7.4.12, 2.7.4.9
   dTDP + ADP <-> dTMP + ATP  (intracellular)
   Genes: GTCCBUS3UF5_280 or MetaCyc_GJY8_36_MONOMER
   KEGG R02094

43. Thymidylate 5'-phosphohydrolase, EC 3.1.3.35, 3.1.3.5
   H2O + dTMP <-> thymidine + phosphate  (intracellular)
   Genes: GTCCBUS3UF5_20540
   KEGG R01569

44. ATP:thymidine 5'-phosphotransferase, EC 2.7.1.21
   H(+) + dTMP + ADP <-> ATP + thymidine  (intracellular)
   Genes: GTCCBUS3UF5_37950 or MetaCyc_GJY8_3875_MONOMER
   KEGG R01567

45. UTP:RNA uridylyltransferase, EC 2.7.7.48, 2.7.7.52, 2.7.7.6
   diphosphate(3-) + A 3'-phosphopolynucleotide <-> UTP (3-) + A 3'-phosphopolynucleotide  (intracellular)
   Genes: GTCCBUS3UF5_1130 or GTCCBUS3UF5_1140 or GTCCBUS3UF5_13560 or GTCCBUS3UF5_1480 or GTCCBUS3UF5_38060 or GTCCBUS3UF5_38070
   KEGG R00443

46. polyribonucleotide:phosphate uridylyltransferase, EC 2.7.7.8
   UDP + A 3'-phosphopolynucleotide <-> A 3'-phosphopolynucleotide + phosphate  (intracellular)
   Genes: GTCCBUS3UF5_14610
   KEGG R00438

47. CTP:RNA cytidylyltransferase (DNA-directed), EC 2.7.7.48, 2.7.7.6
   A 3'-phosphopolynucleotide + CTP(3-) <-> diphosphate(3-) + A 3'-phosphopolynucleotide  (intracellular)
   Genes: GTCCBUS3UF5_1130 or GTCCBUS3UF5_1140 or GTCCBUS3UF5_13560 or GTCCBUS3UF5_1480 or GTCCBUS3UF5_38060 or GTCCBUS3UF5_38070
   KEGG R00442

48. polyribonucleotide:phosphate cytidylyltransferase, EC 2.7.7.8
   CDP + A 3'-phosphopolynucleotide <-> A 3'-phosphopolynucleotide + phosphate  (intracellular)
   Genes: GTCCBUS3UF5_14610
   KEGG R00440

49. Deoxycytidine triphosphate:DNA deoxynucleotidyltransferase (DNA-directed), EC 2.7.7.7
   diphosphate(3-) + DNA <-> dCTP(3-) + DNA  (intracellular)
   Genes: GTCCBUS3UF5_14500 or GTCCBUS3UF5_20 or GTCCBUS3UF5_200 or GTCCBUS3UF5_28320 or GTCCBUS3UF5_290 or GTCCBUS3UF5_30750 or GTCCBUS3UF5_30890
   KEGG R00377

50. dCTP:uridine 5'-phosphotransferase, EC 2.7.1.48
   2 H(+) + dCDP + UMP(2-) <-> uridine + dCTP(3-)  (intracellular)
   Genes: GTCCBUS3UF5_28710
   KEGG R02327

51. ATP:dCDP phosphotransferase, EC 2.7.4.6
   H(+) + ATP + dCDP <-> dCTP(3-) + ADP  (intracellular)
   Genes: GTCCBUS3UF5_24970 or MetaCyc_GJY8_2561_MONOMER
   KEGG R02326

52. dATP:uridine 5'-phosphotransferase, EC 2.7.1.48
   H(+) + dADP + UMP(2-) <-> dATP + uridine  (intracellular)
   Genes: GTCCBUS3UF5_28710
   KEGG R01549

53. dGTP:uridine 5'-phosphotransferase, EC 2.7.1.48
   2 H(+) + dGDP + UMP(2-) <-> uridine + dGTP(3-)  (intracellular)
   Genes: GTCCBUS3UF5_28710
   KEGG R01880

54. dTTP:uridine 5'-phosphotransferase, EC 2.7.1.48
   2 H(+) + dTDP + UMP(2-) <-> uridine + dTTP(3-)  (intracellular)
   Genes: GTCCBUS3UF5_28710
   KEGG R02097

55. deoxythymidine triphosphate:DNA deoxynucleotidyltransferase (DNA-directed), EC 2.7.7.7
   diphosphate(3-) + DNA <-> dTTP(3-) + DNA  (intracellular)
   Genes: GTCCBUS3UF5_14500 or GTCCBUS3UF5_20 or GTCCBUS3UF5_200 or GTCCBUS3UF5_28320 or GTCCBUS3UF5_290 or GTCCBUS3UF5_30750 or GTCCBUS3UF5_30890
   KEGG R00378

56. ATP:dTDP phosphotransferase, EC 2.7.4.6
   H(+) + dTDP + ATP <-> dTTP(3-) + ADP  (intracellular)
   Genes: GTCCBUS3UF5_24970
   KEGG R02093

57. Uridine 5'-monophosphate phosphohydrolase, EC 3.1.3.1, 3.1.3.2, 3.1.3.25, 3.1.3.31, 3.1.3.5, 3.1.4.16
   H2O + UMP(2-) <-> uridine + phosphate  (intracellular)
   Genes: GTCCBUS3UF5_20540
   KEGG R00963

58. Uridine:phosphate alpha-D-ribosyltransferase, EC 2.4.2.2, 2.4.2.3
   uridine + phosphate <-> uracil + alpha-D-ribose 1-phosphate(2-)  (intracellular)
   Genes: MetaCyc_GJY8_2673_MONOMER
   KEGG R01876

59. uracil hydro-lyase (adding D-ribose 5-phosphate;pseudouridine-5'-phosphate-forming), EC 3.2.-.-, 4.2.1.70
   H2O + pseudouridine 5'-phosphate(2-) <-> uracil + D-ribose 5-phosphate  (intracellular)
   Genes: GTCCBUS3UF5_15850 or MetaCyc_GJY8_1638_MONOMER
   KEGG R01055

60. Uridine triphosphate pyrophosphohydrolase, EC 3.1.3.31, 3.1.4.1, 3.6.1.19, 3.6.1.23, 3.6.1.8, 3.6.1.9
   H(+) + diphosphate(3-) + UMP(2-) <-> UTP (3-) + H2O  (intracellular)
   Genes: GTCCBUS3UF5_29930
   KEGG R00662

61. ATP:UDP phosphotransferase, EC 2.7.4.6
   H(+) + UDP + ATP <-> UTP (3-) + ADP  (intracellular)
   Genes: GTCCBUS3UF5_24970 or MetaCyc_GJY8_2561_MONOMER
   KEGG R00156

62. UTP:L-glutamine amido-ligase (ADP-forming), EC 6.3.4.2
   2 H(+) + CTP(3-) + ADP + L-glutamate + phosphate <-> UTP (3-) + H2O + ATP + L-glutamine zwitterion  (intracellular)
   Genes: GTCCBUS3UF5_38050 or MetaCyc_GJY8_3885_MONOMER
   KEGG R00573

63. hydrogen-carbonate:L-glutamine amido-ligase (ADP-forming, carbamate-phosphorylating), EC 6.3.5.5
   H2O + 2 ATP + L-glutamine zwitterion + bicarbonate <-> 2 H(+) + carbamoyl phosphate(2-) + 2 ADP + L-glutamate + phosphate  (intracellular)
   Genes: GTCCBUS3UF5_13400 or GTCCBUS3UF5_13410 or GTCCBUS3UF5_9480 or GTCCBUS3UF5_9490 or MetaCyc_GJY8_1009_MONOMER or MetaCyc_GJY8_1010_MONOMER or MetaCyc_GJY8_1395_MONOMER or MetaCyc_GJY8_1396_MONOMER
   KEGG R00575

64. carbamoyl-phosphate:L-aspartate carbamoyltransferase, EC 2.1.3.2
   H(+) + N-carbamoyl-L-aspartate(2-) + phosphate <-> carbamoyl phosphate(2-) + L-aspartate(1-)  (intracellular)
   Genes: GTCCBUS3UF5_13380 or MetaCyc_GJY8_1393_MONOMER
   KEGG R01397

65. UTP phosphohydrolase, EC 3.1.3.31, 3.1.3.8, 3.6.1.15, 3.6.1.28, 3.6.1.3, 3.6.1.39, 3.6.1.5, 3.6.1.6, 3.6.1.9, 3.6.3.44, 3.6.4.1, 3.6.4.12, 3.6.4.13, 3.6.4.2, 3.6.4.8, 3.6.4.9
   H(+) + H(+) + UDP + phosphate <-> UTP (3-) + H2O  (intracellular)
   Genes: MetaCyc_GJY8_3278_MONOMER
   KEGG R00159

66. UDP phosphohydrolase, EC 3.1.3.31, 3.6.1.15, 3.6.1.22, 3.6.1.42, 3.6.1.5, 3.6.1.6, 3.6.1.9, 3.6.4.9
   UDP + H2O <-> H(+) + UMP(2-) + phosphate  (intracellular)
   KEGG R00155

67. 2'-Deoxycytidine diphosphate:oxidized-thioredoxin 2'-oxidoreductase, EC 1.17.4.1
   thioredoxin + CDP <-> thioredoxin disulfide + H2O + dCDP  (intracellular)
   Genes: GTCCBUS3UF5_10820 or GTCCBUS3UF5_10830 or GTCCBUS3UF5_27310 or GTCCBUS3UF5_31160 or MetaCyc_GJY8_1140_MONOMER or MetaCyc_GJY8_1141_MONOMER or MetaCyc_GJY8_2795_MONOMER or MetaCyc_GJY8_3179_MONOMER
   KEGG R02024

68. ATP:dCMP phosphotransferase, EC 2.7.4.14, 2.7.4.25, 2.7.4.-
   dCDP + ADP <-> dCMP(2-) + ATP  (intracellular)
   Genes: GTCCBUS3UF5_25150 or MetaCyc_GJY8_2579_MONOMER
   KEGG R01665

69. 2'-Deoxycytidine 5'-monophosphate phosphohydrolase, EC 3.1.3.-, 3.1.3.5
   H2O + dCMP(2-) <-> 2'-deoxycytidine + phosphate  (intracellular)
   Genes: GTCCBUS3UF5_20540
   KEGG R01664

70. dCDP nucleotidohydrolase, EC 3.6.1.12, 3.6.1.15, 3.6.1.19, 3.6.1.6, 3.6.1.9
   H2O + dCDP <-> H(+) + dCMP(2-) + phosphate  (intracellular)
   Genes: GTCCBUS3UF5_25150
   KEGG R01667

71. (S)-dihydroorotate:fumarate oxidoreductase, EC 1.3.98.1
   orotate + succinate(2-) <-> (S)-dihydroorotate + fumarate(2-)  (intracellular)
   Genes: GTCCBUS3UF5_13430 or MetaCyc_GJY8_1398_MONOMER or MetaCyc_GJY8_1708_MONOMER
   KEGG R01867

72. (S)-dihydroorotate amidohydrolase, EC 3.5.2.3
   H2O + (S)-dihydroorotate <-> H(+) + N-carbamoyl-L-aspartate(2-)  (intracellular)
   Genes: GTCCBUS3UF5_13390 or MetaCyc_GJY8_1394_MONOMER
   KEGG R01993

73. (S)-dihydroorotate:quinone oxidoreductase, EC 1.3.5.2
   orotate + a quinol <-> a quinone + (S)-dihydroorotate  (intracellular)
   Genes: GTCCBUS3UF5_13430
   KEGG R01868

74. (S)-dihydroorotate:NAD+ oxidoreductase, EC 1.3.1.14, 1.3.3.2, 1.3.99.11
   H(+) + NADH(2-) + orotate <-> (S)-dihydroorotate + NAD(+)  (intracellular)
   Genes: GTCCBUS3UF5_13430 or MetaCyc_GJY8_1397_MONOMER or MetaCyc_GJY8_1398_MONOMER or MetaCyc_GJY8_1708_MONOMER
   KEGG R01869

75. ATP:pseudouridine 5'-phosphotransferase, EC 2.7.1.83
   H(+) + pseudouridine 5'-phosphate(2-) + ADP <-> ATP + pseudouridine  (intracellular)
   Genes: GTCCBUS3UF5_15840 or MetaCyc_GJY8_1638_MONOMER
   KEGG R03315

76. 2',3'-Cyclic UMP 3'-nucleotidohydrolase, EC 3.1.4.16
   H2O + 2',3'-cyclic UMP <-> H(+) + 3'-UMP  (intracellular)
   Genes: GTCCBUS3UF5_35570
   KEGG R03538

77. 2',3'-Cyclic CMP 3'-nucleotidohydrolase, EC 3.1.4.16
   H2O + 2',3'-cyclic CMP <-> H(+) + 3'-CMP  (intracellular)
   Genes: GTCCBUS3UF5_35570
   KEGG R03929

78. ATP:CDP phosphotransferase, EC 2.7.4.3, 2.7.4.6
   H(+) + CDP + ATP <-> CTP(3-) + ADP  (intracellular)
   Genes: GTCCBUS3UF5_24970 or MetaCyc_GJY8_2561_MONOMER
   KEGG R00570

79. CTP phosphohydrolase, EC 3.1.3.2, 3.1.3.8, 3.1.4.16, 3.1.4.37, 3.6.1.15, 3.6.1.28, 3.6.1.3, 3.6.1.5, 3.6.1.6, 3.6.1.9, 3.6.3.44, 3.6.4.1, 3.6.4.12, 3.6.4.13, 3.6.4.2, 3.6.4.8, 3.6.4.9
   H2O + CTP(3-) <-> H(+) + CDP + phosphate  (intracellular)
   Genes: MetaCyc_GJY8_3278_MONOMER
   KEGG R00569

80. ATP:CMP phosphotransferase, EC 2.7.4.14, 2.7.4.25, 2.7.4.3
   CDP + ADP <-> ATP + CMP  (intracellular)
   Genes: GTCCBUS3UF5_25150 or MetaCyc_GJY8_2579_MONOMER
   KEGG R00512

81. CDP phosphohydrolase, EC 3.1.3.2, 3.1.3.31, 3.1.4.16, 3.1.4.37, 3.6.1.15, 3.6.1.5, 3.6.1.6, 3.6.1.9, 3.6.4.9
   H2O + CDP <-> H(+) + CMP + phosphate  (intracellular)
   KEGG R00514